A KEGG organism pathway
Organism: Corynebacterium auriscanis (Prokaryotes > Bacteria > Actinomycetota > Corynebacterium)
The steps and any description are KEGG's general ones. This genome's genes are matched to them by orthology.
Only part of this genome's gene assignments is listed here.

Reaction sequence 1
Step 1: Acetyl-[acyl-carrier protein] + Malonyl-[acyl-carrier protein] => Acetoacetyl-[acp]. Acetyl-[acyl-carrier protein] + Malonyl-[acyl-carrier protein] <=> Acetoacetyl-[acp] + CO2 + Acyl-carrier protein (R04355, EC 2.3.1.-). Catalysed by fatty acid synthase, bacteria type: fabF (CAURIC_07115).
Step 2: Acetoacetyl-[acp] => (3R)-3-Hydroxybutanoyl-[acyl-carrier protein]. (3R)-3-Hydroxybutanoyl-[acyl-carrier protein] + NADP+ <=> Acetoacetyl-[acp] + NADPH + H+ (R04533, EC 1.1.1.100, 2.3.1.-). Catalysed by 3-oxoacyl-[acyl-carrier protein] reductase: fabG2 (CAURIC_04600); fatty acid synthase, bacteria type: fabF.
Step 3: (3R)-3-Hydroxybutanoyl-[acyl-carrier protein] => But-2-enoyl-[acyl-carrier protein]. (3R)-3-Hydroxybutanoyl-[acyl-carrier protein] <=> But-2-enoyl-[acyl-carrier protein] + H2O (R04428, EC 2.3.1.-). Catalysed by fatty acid synthase, bacteria type: fabF.
Step 4: But-2-enoyl-[acyl-carrier protein] => Butyryl-[acp]. Butyryl-[acp] + NAD+ <=> But-2-enoyl-[acyl-carrier protein] + NADH + H+ (R04429, EC 2.3.1.-). Catalysed by fatty acid synthase, bacteria type: fabF.
Step 5: Butyryl-[acp] + Malonyl-[acyl-carrier protein] => 3-Oxohexanoyl-[acp]. Butyryl-[acp] + Malonyl-[acyl-carrier protein] <=> 3-Oxohexanoyl-[acp] + CO2 + Acyl-carrier protein (R04952, EC 2.3.1.-). Catalysed by fatty acid synthase, bacteria type: fabF.
Step 6: 3-Oxohexanoyl-[acp] => (3R)-3-Hydroxyhexanoyl-[acyl-carrier protein]. (3R)-3-Hydroxyhexanoyl-[acyl-carrier protein] + NADP+ <=> 3-Oxohexanoyl-[acp] + NADPH + H+ (R04953, EC 1.1.1.100, 2.3.1.-). Catalysed by 3-oxoacyl-[acyl-carrier protein] reductase: fabG2; fatty acid synthase, bacteria type: fabF.
Step 7: (3R)-3-Hydroxyhexanoyl-[acyl-carrier protein] => trans-Hex-2-enoyl-[acp]. (3R)-3-Hydroxyhexanoyl-[acyl-carrier protein] <=> trans-Hex-2-enoyl-[acp] + H2O (R04954, EC 2.3.1.-). Catalysed by fatty acid synthase, bacteria type: fabF.
Step 8: trans-Hex-2-enoyl-[acp] => Hexanoyl-[acp]. Hexanoyl-[acp] + NAD+ <=> trans-Hex-2-enoyl-[acp] + NADH + H+ (R04955, EC 2.3.1.-). Catalysed by fatty acid synthase, bacteria type: fabF.
Step 9: Hexanoyl-[acp] + Malonyl-[acyl-carrier protein] => 3-Oxooctanoyl-[acp]. Hexanoyl-[acp] + Malonyl-[acyl-carrier protein] <=> 3-Oxooctanoyl-[acp] + CO2 + Acyl-carrier protein (R04957, EC 2.3.1.-). Catalysed by fatty acid synthase, bacteria type: fabF.
Step 10: 3-Oxooctanoyl-[acp] => (3R)-3-Hydroxyoctanoyl-[acyl-carrier protein]. (3R)-3-Hydroxyoctanoyl-[acyl-carrier protein] + NADP+ <=> 3-Oxooctanoyl-[acp] + NADPH + H+ (R04536, EC 1.1.1.100, 2.3.1.-). Catalysed by 3-oxoacyl-[acyl-carrier protein] reductase: fabG2; fatty acid synthase, bacteria type: fabF.
Step 11: (3R)-3-Hydroxyoctanoyl-[acyl-carrier protein] => trans-Oct-2-enoyl-[acp]. (3R)-3-Hydroxyoctanoyl-[acyl-carrier protein] <=> trans-Oct-2-enoyl-[acp] + H2O (R04537, EC 2.3.1.-). Catalysed by fatty acid synthase, bacteria type: fabF.
Step 12: trans-Oct-2-enoyl-[acp] => Octanoyl-[acp]. Octanoyl-[acp] + NAD+ <=> trans-Oct-2-enoyl-[acp] + NADH + H+ (R04958, EC 2.3.1.-). Catalysed by fatty acid synthase, bacteria type: fabF.
Step 13: Octanoyl-[acp] + Malonyl-[acyl-carrier protein] => 3-Oxodecanoyl-[acp]. Octanoyl-[acp] + Malonyl-[acyl-carrier protein] <=> 3-Oxodecanoyl-[acp] + CO2 + Acyl-carrier protein (R04960, EC 2.3.1.-). Catalysed by fatty acid synthase, bacteria type: fabF.
Step 14: 3-Oxodecanoyl-[acp] => (3R)-3-Hydroxydecanoyl-[acyl-carrier protein]. (3R)-3-Hydroxydecanoyl-[acyl-carrier protein] + NADP+ <=> 3-Oxodecanoyl-[acp] + NADPH (R04534, EC 1.1.1.100, 2.3.1.-). Catalysed by 3-oxoacyl-[acyl-carrier protein] reductase: fabG2; fatty acid synthase, bacteria type: fabF.
Step 15: (3R)-3-Hydroxydecanoyl-[acyl-carrier protein] => trans-Dec-2-enoyl-[acp]. (3R)-3-Hydroxydecanoyl-[acyl-carrier protein] <=> trans-Dec-2-enoyl-[acp] + H2O (R04535, EC 2.3.1.-). Catalysed by fatty acid synthase, bacteria type: fabF.
Step 16: trans-Dec-2-enoyl-[acp] => Decanoyl-[acp]. Decanoyl-[acp] + NAD+ <=> trans-Dec-2-enoyl-[acp] + NADH + H+ (R04961, EC 2.3.1.-). Catalysed by fatty acid synthase, bacteria type: fabF.
Step 17: Decanoyl-[acp] + Malonyl-[acyl-carrier protein] => 3-Oxododecanoyl-[acp]. Decanoyl-[acp] + Malonyl-[acyl-carrier protein] <=> 3-Oxododecanoyl-[acp] + CO2 + Acyl-carrier protein (R04963, EC 2.3.1.-). Catalysed by fatty acid synthase, bacteria type: fabF.
Step 18: 3-Oxododecanoyl-[acp] => (3R)-3-Hydroxydodecanoyl-[acyl-carrier protein]. (3R)-3-Hydroxydodecanoyl-[acyl-carrier protein] + NADP+ <=> 3-Oxododecanoyl-[acp] + NADPH + H+ (R04964, EC 1.1.1.100, 2.3.1.-). Catalysed by 3-oxoacyl-[acyl-carrier protein] reductase: fabG2; fatty acid synthase, bacteria type: fabF.
Step 19: (3R)-3-Hydroxydodecanoyl-[acyl-carrier protein] => trans-Dodec-2-enoyl-[acp]. (3R)-3-Hydroxydodecanoyl-[acyl-carrier protein] <=> trans-Dodec-2-enoyl-[acp] + H2O (R04965, EC 2.3.1.-). Catalysed by fatty acid synthase, bacteria type: fabF.
Step 20: trans-Dodec-2-enoyl-[acp] => Dodecanoyl-[acyl-carrier protein]. Dodecanoyl-[acyl-carrier protein] + NAD+ <=> trans-Dodec-2-enoyl-[acp] + NADH + H+ (R04724, EC 2.3.1.-). Catalysed by fatty acid synthase, bacteria type: fabF.
Step 21: Dodecanoyl-[acyl-carrier protein] + Malonyl-[acyl-carrier protein] => 3-Oxotetradecanoyl-[acp]. Dodecanoyl-[acyl-carrier protein] + Malonyl-[acyl-carrier protein] <=> 3-Oxotetradecanoyl-[acp] + CO2 + Acyl-carrier protein (R04726, EC 2.3.1.-). Catalysed by fatty acid synthase, bacteria type: fabF.
Step 22: 3-Oxotetradecanoyl-[acp] => (3R)-3-Hydroxytetradecanoyl-[acyl-carrier protein]. (3R)-3-Hydroxytetradecanoyl-[acyl-carrier protein] + NADP+ <=> 3-Oxotetradecanoyl-[acp] + NADPH + H+ (R04566, EC 1.1.1.100, 2.3.1.-). Catalysed by 3-oxoacyl-[acyl-carrier protein] reductase: fabG2; fatty acid synthase, bacteria type: fabF.
Step 23: (3R)-3-Hydroxytetradecanoyl-[acyl-carrier protein] => trans-Tetradec-2-enoyl-[acp]. (3R)-3-Hydroxytetradecanoyl-[acyl-carrier protein] <=> trans-Tetradec-2-enoyl-[acp] + H2O (R04568, EC 2.3.1.-). Catalysed by fatty acid synthase, bacteria type: fabF.
Step 24: trans-Tetradec-2-enoyl-[acp] => Tetradecanoyl-[acp]. Tetradecanoyl-[acp] + NAD+ <=> trans-Tetradec-2-enoyl-[acp] + NADH + H+ (R04966, EC 2.3.1.-). Catalysed by fatty acid synthase, bacteria type: fabF.
Step 25: Tetradecanoyl-[acp] + Malonyl-[acyl-carrier protein] => 3-Oxohexadecanoyl-[acp]. Tetradecanoyl-[acp] + Malonyl-[acyl-carrier protein] <=> 3-Oxohexadecanoyl-[acp] + CO2 + Acyl-carrier protein (R04968, EC 2.3.1.-). Catalysed by fatty acid synthase, bacteria type: fabF.
Step 26: 3-Oxohexadecanoyl-[acp] => (3R)-3-Hydroxypalmitoyl-[acyl-carrier protein]. (3R)-3-Hydroxypalmitoyl-[acyl-carrier protein] + NADP+ <=> 3-Oxohexadecanoyl-[acp] + NADPH + H+ (R04543, EC 1.1.1.100, 2.3.1.-). Catalysed by 3-oxoacyl-[acyl-carrier protein] reductase: fabG2; fatty acid synthase, bacteria type: fabF.
Step 27: (3R)-3-Hydroxypalmitoyl-[acyl-carrier protein] => trans-Hexadec-2-enoyl-[acp]. (3R)-3-Hydroxypalmitoyl-[acyl-carrier protein] <=> trans-Hexadec-2-enoyl-[acp] + H2O (R04544, EC 2.3.1.-). Catalysed by fatty acid synthase, bacteria type: fabF.
Step 28: trans-Hexadec-2-enoyl-[acp] => Hexadecanoyl-[acp]. Hexadecanoyl-[acp] + NAD+ <=> trans-Hexadec-2-enoyl-[acp] + NADH + H+ (R04969, EC 2.3.1.-). Catalysed by fatty acid synthase, bacteria type: fabF.

Reaction sequence 2 (genes listed for only part of it)
Step 1: Palmitoyl-CoA => trans-Hexadec-2-enoyl-CoA. Palmitoyl-CoA + FAD <=> trans-Hexadec-2-enoyl-CoA + FADH2 (R01279, EC 1.3.3.6, 1.3.8.7, 1.3.8.8). Catalysed by acyl-CoA oxidase: mmgC4 (CAURIC_10425); acyl-CoA dehydrogenase: mmgC2 (CAURIC_02010); long-chain-acyl-CoA dehydrogenase: mmgC5 (CAURIC_10480).
Step 2: trans-Hexadec-2-enoyl-CoA <=> (S)-3-Hydroxyhexadecanoyl-CoA. (S)-3-Hydroxyhexadecanoyl-CoA <=> trans-Hexadec-2-enoyl-CoA + H2O (R04738, EC 4.2.1.17). Catalysed by enoyl-CoA hydratase: echA1 (CAURIC_02490); 3-hydroxyacyl-CoA dehydrogenase / enoyl-CoA hydratase / 3-hydroxybutyryl-CoA epimerase: fadJ (CAURIC_01190).
Step 3: (S)-3-Hydroxyhexadecanoyl-CoA <=> 3-Oxopalmitoyl-CoA. (S)-3-Hydroxyhexadecanoyl-CoA + NAD+ <=> 3-Oxopalmitoyl-CoA + NADH + H+ (R04737, EC 1.1.1.35). Catalysed by 3-hydroxyacyl-CoA dehydrogenase / enoyl-CoA hydratase / 3-hydroxybutyryl-CoA epimerase: fadJ.
Step 4: 3-Oxopalmitoyl-CoA <=> Tetradecanoyl-CoA + Acetyl-CoA. Reaction R03991.
Step 5: Tetradecanoyl-CoA => trans-Tetradec-2-enoyl-CoA. Tetradecanoyl-CoA + FAD <=> trans-Tetradec-2-enoyl-CoA + FADH2 (R03990, EC 1.3.3.6, 1.3.8.7, 1.3.8.8). Catalysed by acyl-CoA oxidase: mmgC4; acyl-CoA dehydrogenase: mmgC2; long-chain-acyl-CoA dehydrogenase: mmgC5.
Step 6: trans-Tetradec-2-enoyl-CoA <=> (S)-3-Hydroxytetradecanoyl-CoA. (S)-3-Hydroxytetradecanoyl-CoA <=> trans-Tetradec-2-enoyl-CoA + H2O (R04740, EC 4.2.1.17). Catalysed by enoyl-CoA hydratase: echA1; 3-hydroxyacyl-CoA dehydrogenase / enoyl-CoA hydratase / 3-hydroxybutyryl-CoA epimerase: fadJ.
Step 7: (S)-3-Hydroxytetradecanoyl-CoA <=> 3-Oxotetradecanoyl-CoA. (S)-3-Hydroxytetradecanoyl-CoA + NAD+ <=> 3-Oxotetradecanoyl-CoA + NADH (R04739, EC 1.1.1.35). Catalysed by 3-hydroxyacyl-CoA dehydrogenase / enoyl-CoA hydratase / 3-hydroxybutyryl-CoA epimerase: fadJ.
Step 8: 3-Oxotetradecanoyl-CoA <=> Lauroyl-CoA + Acetyl-CoA. Reaction R03858.
Step 9: Lauroyl-CoA => 2-trans-Dodecenoyl-CoA. Lauroyl-CoA + FAD <=> 2-trans-Dodecenoyl-CoA + FADH2 (R03857, EC 1.3.3.6, 1.3.8.7, 1.3.8.8). Catalysed by acyl-CoA oxidase: mmgC4; acyl-CoA dehydrogenase: mmgC2; long-chain-acyl-CoA dehydrogenase: mmgC5.
Step 10: 2-trans-Dodecenoyl-CoA <=> (S)-3-Hydroxydodecanoyl-CoA. (S)-3-Hydroxydodecanoyl-CoA <=> 2-trans-Dodecenoyl-CoA + H2O (R04170, EC 4.2.1.17). Catalysed by enoyl-CoA hydratase: echA1; 3-hydroxyacyl-CoA dehydrogenase / enoyl-CoA hydratase / 3-hydroxybutyryl-CoA epimerase: fadJ.
Step 11: (S)-3-Hydroxydodecanoyl-CoA <=> 3-Oxododecanoyl-CoA. (S)-3-Hydroxydodecanoyl-CoA + NAD+ <=> 3-Oxododecanoyl-CoA + NADH + H+ (R04741, EC 1.1.1.35). Catalysed by 3-hydroxyacyl-CoA dehydrogenase / enoyl-CoA hydratase / 3-hydroxybutyryl-CoA epimerase: fadJ.
Step 12: 3-Oxododecanoyl-CoA <=> Decanoyl-CoA + Acetyl-CoA. Reaction R04742.
Step 13: Decanoyl-CoA => trans-Dec-2-enoyl-CoA. Decanoyl-CoA + FAD <=> trans-Dec-2-enoyl-CoA + FADH2 (R04754, EC 1.3.3.6, 1.3.8.7, 1.3.8.8). Catalysed by acyl-CoA oxidase: mmgC4; acyl-CoA dehydrogenase: mmgC2; long-chain-acyl-CoA dehydrogenase: mmgC5.
Step 14: trans-Dec-2-enoyl-CoA <=> (S)-Hydroxydecanoyl-CoA. (S)-Hydroxydecanoyl-CoA <=> trans-Dec-2-enoyl-CoA + H2O (R04744, EC 4.2.1.17). Catalysed by enoyl-CoA hydratase: echA1; 3-hydroxyacyl-CoA dehydrogenase / enoyl-CoA hydratase / 3-hydroxybutyryl-CoA epimerase: fadJ.
Step 15: (S)-Hydroxydecanoyl-CoA <=> 3-Oxodecanoyl-CoA. Reaction R04743.
Step 16: 3-Oxodecanoyl-CoA <=> Octanoyl-CoA + Acetyl-CoA. Reaction R03778.
Step 17: Octanoyl-CoA => trans-Oct-2-enoyl-CoA. Octanoyl-CoA + FAD <=> trans-Oct-2-enoyl-CoA + FADH2 (R03777, EC 1.3.3.6, 1.3.8.7, 1.3.8.8). Catalysed by acyl-CoA oxidase: mmgC4; acyl-CoA dehydrogenase: mmgC2; long-chain-acyl-CoA dehydrogenase: mmgC5.
Step 18: trans-Oct-2-enoyl-CoA <=> (S)-3-Hydroxyoctanoyl-CoA. (S)-3-Hydroxyoctanoyl-CoA <=> trans-Oct-2-enoyl-CoA + H2O (R04746, EC 4.2.1.17). Catalysed by enoyl-CoA hydratase: echA1; 3-hydroxyacyl-CoA dehydrogenase / enoyl-CoA hydratase / 3-hydroxybutyryl-CoA epimerase: fadJ.
Step 19: (S)-3-Hydroxyoctanoyl-CoA <=> 3-Oxooctanoyl-CoA. (S)-3-Hydroxyoctanoyl-CoA + NAD+ <=> 3-Oxooctanoyl-CoA + NADH + H+ (R04745, EC 1.1.1.35). Catalysed by 3-hydroxyacyl-CoA dehydrogenase / enoyl-CoA hydratase / 3-hydroxybutyryl-CoA epimerase: fadJ.
Step 20: 3-Oxooctanoyl-CoA <=> Hexanoyl-CoA + Acetyl-CoA. Reaction R04747.
Step 21: Hexanoyl-CoA => trans-Hex-2-enoyl-CoA. Hexanoyl-CoA + FAD <=> trans-Hex-2-enoyl-CoA + FADH2 (R04751, EC 1.3.3.6, 1.3.8.7, 1.3.8.8). Catalysed by acyl-CoA oxidase: mmgC4; acyl-CoA dehydrogenase: mmgC2; long-chain-acyl-CoA dehydrogenase: mmgC5.
Step 22: trans-Hex-2-enoyl-CoA <=> (S)-Hydroxyhexanoyl-CoA. (S)-Hydroxyhexanoyl-CoA <=> trans-Hex-2-enoyl-CoA + H2O (R04749, EC 4.2.1.17). Catalysed by enoyl-CoA hydratase: echA1; 3-hydroxyacyl-CoA dehydrogenase / enoyl-CoA hydratase / 3-hydroxybutyryl-CoA epimerase: fadJ.
Step 23: (S)-Hydroxyhexanoyl-CoA <=> 3-Oxohexanoyl-CoA. (S)-Hydroxyhexanoyl-CoA + NAD+ <=> 3-Oxohexanoyl-CoA + NADH + H+ (R04748, EC 1.1.1.35). Catalysed by 3-hydroxyacyl-CoA dehydrogenase / enoyl-CoA hydratase / 3-hydroxybutyryl-CoA epimerase: fadJ.
Step 24: 3-Oxohexanoyl-CoA <=> Butanoyl-CoA + Acetyl-CoA. Acetyl-CoA + Butanoyl-CoA <=> CoA + 3-Oxohexanoyl-CoA (R01177, EC 2.3.1.9). Catalysed by acetyl-CoA C-acetyltransferase: fadA (CAURIC_01195), fadI (CAURIC_04605).
Step 25: Butanoyl-CoA <=> Crotonoyl-CoA. Butanoyl-CoA + FAD <=> FADH2 + Crotonoyl-CoA (R01175, EC 1.3.3.6, 1.3.8.7). Catalysed by acyl-CoA oxidase: mmgC4; acyl-CoA dehydrogenase: mmgC2.
Step 26: Crotonoyl-CoA <=> (S)-3-Hydroxybutanoyl-CoA. (S)-3-Hydroxybutanoyl-CoA <=> Crotonoyl-CoA + H2O (R03026, EC 4.2.1.17). Catalysed by enoyl-CoA hydratase: echA1; 3-hydroxyacyl-CoA dehydrogenase / enoyl-CoA hydratase / 3-hydroxybutyryl-CoA epimerase: fadJ.
Step 27: (S)-3-Hydroxybutanoyl-CoA <=> Acetoacetyl-CoA. (S)-3-Hydroxybutanoyl-CoA + NAD+ <=> Acetoacetyl-CoA + NADH + H+ (R01975, EC 1.1.1.35). Catalysed by 3-hydroxyacyl-CoA dehydrogenase / enoyl-CoA hydratase / 3-hydroxybutyryl-CoA epimerase: fadJ.
Step 28: Acetoacetyl-CoA <=> Acetyl-CoA. 2 Acetyl-CoA <=> CoA + Acetoacetyl-CoA (R00238, EC 2.3.1.9). Catalysed by acetyl-CoA C-acetyltransferase: fadA, fadI.

Reaction sequence 3
Step 1: Acetyl-CoA => Malonyl-CoA. ATP + Acetyl-CoA + HCO3- <=> ADP + Orthophosphate + Malonyl-CoA (R00742, EC 6.4.1.2). Catalysed by acetyl-CoA/propionyl-CoA/long-chain acyl-CoA carboxylase, biotin carboxylase, biotin carboxyl carrier protein: accC1 (CAURIC_03845), accC2 (CAURIC_07125), accA2 (CAURIC_09090).
Step 2: Malonyl-CoA => Malonyl-[acyl-carrier protein]. Malonyl-CoA + Acyl-carrier protein <=> CoA + Malonyl-[acyl-carrier protein] (R01626, EC 2.3.1.-). Catalysed by fatty acid synthase, bacteria type: fabF.
Step 3: From the substrate of step 1: Acetyl-CoA => Acetyl-[acyl-carrier protein]. Acetyl-CoA + Acyl-carrier protein <=> CoA + Acetyl-[acyl-carrier protein] (R01624, EC 2.3.1.-). Catalysed by fatty acid synthase, bacteria type: fabF.
Step 4: Acetyl-[acyl-carrier protein] + Malonyl-[acyl-carrier protein] => Acetoacetyl-[acp]. Reaction R04355 (fabF), as in step 1 of reaction sequence 1.

Further reactions
  (6Z,9Z,12Z,15Z,18Z,21Z)-Tetracosahexaenoyl-CoA => (2E,6Z,9Z,12Z,15Z,18Z,21Z)-Tetracosaheptaenoyl-CoA. (6Z,9Z,12Z,15Z,18Z,21Z)-Tetracosahexaenoyl-CoA + Oxygen <=> (2E,6Z,9Z,12Z,15Z,18Z,21Z)-Tetracosaheptaenoyl-CoA + Hydrogen peroxide (R07934, EC 1.3.3.6). Catalysed by acyl-CoA oxidase: mmgC4.
  (6Z,9Z,12Z,15Z,18Z)-Tetracosapentaenoyl-CoA => (2E,6Z,9Z,12Z,15Z,18Z)-Tetracosahexaenoyl-CoA. (6Z,9Z,12Z,15Z,18Z)-Tetracosapentaenoyl-CoA + Oxygen <=> (2E,6Z,9Z,12Z,15Z,18Z)-Tetracosahexaenoyl-CoA + Hydrogen peroxide (R07950, EC 1.3.3.6). Catalysed by acyl-CoA oxidase: mmgC4.
  Hexadecanoic acid => Palmitoyl-CoA. ATP + Hexadecanoic acid + CoA <=> AMP + Palmitoyl-CoA + Diphosphate (R01280, EC 6.2.1.3). Catalysed by long-chain-fatty-acid---CoA ligase: CAURIC_03510.
  Hexadecanoyl-[acp] => 3-Oxostearoyl-[acp]. Hexadecanoyl-[acp] + Malonyl-[acyl-carrier protein] <=> 3-Oxostearoyl-[acp] + Acyl-carrier protein + CO2 (R07762, EC 2.3.1.-). Catalysed by fatty acid synthase, bacteria type: fabF.
  3-Oxostearoyl-[acp] => (3R)-3-Hydroxyoctadecanoyl-[acyl-carrier protein]. 3-Oxostearoyl-[acp] + NADPH + H+ <=> (3R)-3-Hydroxyoctadecanoyl-[acyl-carrier protein] + NADP+ (R07763, EC 1.1.1.100, 2.3.1.-). Catalysed by 3-oxoacyl-[acyl-carrier protein] reductase: fabG2; fatty acid synthase, bacteria type: fabF.
  (3R)-3-Hydroxyoctadecanoyl-[acyl-carrier protein] => (2E)-Octadecenoyl-[acp]. (3R)-3-Hydroxyoctadecanoyl-[acyl-carrier protein] <=> (2E)-Octadecenoyl-[acp] + H2O (R07764, EC 2.3.1.-). Catalysed by fatty acid synthase, bacteria type: fabF.
  (2E)-Octadecenoyl-[acp] => Octadecanoyl-[acyl-carrier protein]. (2E)-Octadecenoyl-[acp] + NADH + H+ <=> Octadecanoyl-[acyl-carrier protein] + NAD+ (R07765, EC 2.3.1.-). Catalysed by fatty acid synthase, bacteria type: fabF.
  Hexadecanoyl-[acp] => Palmitoyl-CoA. Hexadecanoyl-[acp] + CoA <=> Palmitoyl-CoA + Acyl-carrier protein (R10700, EC 2.3.1.-). Catalysed by fatty acid synthase, bacteria type: fabF.
  Links Stearoyl-CoA and Oleoyl-CoA. Stearoyl-CoA + NADPH + H+ + Oxygen <=> Oleoyl-CoA + NADP+ + 2 H2O (R12048, EC 1.14.19.-). Catalysed by NADPH-dependent stearoyl-CoA 9-desaturase: desA3 (CAURIC_06825).

The pathway described above: Fatty acid metabolism - Corynebacterium auriscanis
KEGG pathway caus01212
Class: Pathway map

Modules complete in this genome
  beta-Oxidation, acyl-CoA synthesis (M00086)
  Fatty acid biosynthesis, elongation (M00083)
